Lactobacillus iners LactinV 03V1-b (Tjmoutinho/Lactobacillus): Pantothenate and CoA biosynthesis
Organism: Lactobacillus iners
9 reactions and 5 genes.
The model file names no subsystems; reactions are grouped by the subsystem or pathway that their identifiers have in BiGG, VMH, KEGG or MetaCyc, so a group may be only a fragment of its pathway.

1. ATP:pantothenate 4'-phosphotransferase, EC 2.7.1.33
   ATP + PAN <=> ADP + H+ + 4-phosphopantothenate  (cytosol)
   Genes: 879298_._3_._peg_._1440 or 879298_._3_._peg_._1440

2. (R)-4'-Phosphopantothenate:L-cysteine ligase, EC 6.3.2.5
   CTP + L-Cysteine + 4-phosphopantothenate => PPi + CMP + 2 H+ + (R)-4'-Phosphopantothenoyl-L-cysteine  (cytosol)
   Genes: 879298_._3_._peg_._1137 or 879298_._3_._peg_._1138

3. ATP:pantothenate 4'-phosphotransferase, EC 2.7.1.33
   ATP + N-Pantothenoylcysteine <=> ADP + H+ + (R)-4'-Phosphopantothenoyl-L-cysteine  (cytosol)
   Genes: 879298_._3_._peg_._1440

4. N-[(R)-4'-Phosphopantothenoyl]-L-cysteine carboxy-lyase, EC 4.1.1.36
   H+ + (R)-4'-Phosphopantothenoyl-L-cysteine => CO2 + Phosphopantetheine  (cytosol)
   Genes: (879298_._3_._peg_._1137 or 879298_._3_._peg_._1138) and (879298_._3_._peg_._1137 or 879298_._3_._peg_._1138)

5. ATP:pantetheine-4'-phosphate adenylyltransferase, EC 2.7.7.3
   ATP + Phosphopantetheine <=> PPi + Dephospho-CoA  (cytosol)
   Genes: 879298_._3_._peg_._1380

6. ATP:dephospho-CoA 3'-phosphotransferase, EC 2.7.1.24
   ATP + Dephospho-CoA => ADP + CoA + H+  (cytosol)
   Genes: 879298_._3_._peg_._1275

7. ATP:pantothenate 4'-phosphotransferase, EC 2.7.1.33, 2.7.1.34
   ATP + Pantetheine <=> ADP + H+ + Phosphopantetheine  (cytosol)
   Genes: 879298_._3_._peg_._1440

8. [Acyl-carrier-protein] 4'-pantetheine-phosphohydrolase, EC 3.1.4.14
   2 H+ + Phosphopantetheine + apo-ACP => H2O + ACP  (cytosol)

9. (R)-4'-Phosphopantothenate:L-cysteine ligase, EC 6.3.2.5, 6.3.2.51
   ATP + L-Cysteine + 4-phosphopantothenate => PPi + AMP + 2 H+ + (R)-4'-Phosphopantothenoyl-L-cysteine  (cytosol)
   Genes: 879298_._3_._peg_._1137 or 879298_._3_._peg_._1138

Genes: 879298_._3_._peg_._1137, 879298_._3_._peg_._1138, 879298_._3_._peg_._1275, 879298_._3_._peg_._1380, 879298_._3_._peg_._1440